525284.18 (emmamglass/bacterialvaginosis_interactions): D-Glutamine and D-glutamate metabolism
Organism: Gardnerella vaginalis ATCC 14019
3 reactions and 4 genes.
The model file names no subsystems; reactions are grouped by the subsystem or pathway that their identifiers have in BiGG, VMH, KEGG or MetaCyc, so a group may be only a fragment of its pathway.
Gene identifiers with a prefix, such as gvg:HMPREF0421_20475, appear to be sequence matches in KEGG and can belong to other species.

1. UDP-N-acetylmuramate:L-alanine ligase (ADP-forming) (rxn02286_c), EC 6.3.2.8
   L-Alanine + UDP-MurNAc + ATP -> UDP-N-acetylmuramoyl-L-alanine + ADP + Phosphate + H+  (cytosol)
   Genes: gvg:HMPREF0421_20475

2. UDP-N-acetylmuramoyl-L-alanine:D-glutamate ligase(ADP-forming) (rxn02008_c), EC 6.3.2.9
   D-Glutamate + UDP-N-acetylmuramoyl-L-alanine + ATP -> UDP-N-acetylmuramoyl-L-alanyl-D-glutamate + ADP + Phosphate + H+  (cytosol)
   Genes: teh:GKE56_06805 or gvg:HMPREF0421_20472

3. Glutamate Racemase (rxn00193_c), EC 5.1.1.3
   L-Glutamate <-> D-Glutamate  (cytosol)
   Genes: gvg:HMPREF0421_20490

Genes: gvg:HMPREF0421_20475, teh:GKE56_06805, gvg:HMPREF0421_20472, gvg:HMPREF0421_20490